One subsystem of 1095772.3 (emmamglass/ProbioticsAndWomensHealth), a genome-scale metabolic model of Timonella senegalensis JC301: 13 reactions and 12 genes.
The model file names no subsystems; reactions are grouped by the subsystem or pathway that their identifiers have in BiGG, VMH, KEGG or MetaCyc, so a group may be only a fragment of its pathway.
Gene identifiers with a prefix, such as stea:C0679_05155, appear to be sequence matches in KEGG and can belong to other species.

1. ATP:pantothenate 4'-phosphotransferase, EC 2.7.1.33, 2.7.1.34
   Pantetheine + ATP <-> Phosphopantetheine + ADP + H+  (cytosol)
   Genes: stea:C0679_05155 or jde:Jden_0622

2. Pantetheine-Phosphate Adenylyltransferase, EC 2.7.7.3
   Phosphopantetheine + ATP -> Dephospho-CoA + PPi  (cytosol)
   Genes: cez:CBP52_07665

3. Dephospho-Coa Kinase, EC 2.7.1.24
   ATP + Dephospho-CoA -> ADP + CoA + H+  (cytosol)
   Genes: jde:Jden_1232

4. ATP:pantothenate 4'-phosphotransferase, EC 2.7.1.33
   ATP + PAN <-> 4-phosphopantothenate + ADP + H+  (cytosol)
   Genes: stea:C0679_05155 or jde:Jden_0622

5. (R)-4'-Phosphopantothenate:L-Cysteine Ligase, EC 6.3.2.5
   4-phosphopantothenate + CTP + L-Cysteine -> PPi + CMP + 2 H+ + (R)-4'-Phosphopantothenoyl-L-cysteine  (cytosol)
   Genes: cez:CBP52_04460

6. ATP:pantothenate 4'-phosphotransferase, EC 2.7.1.33
   N-Pantothenoylcysteine + ATP <-> (R)-4'-Phosphopantothenoyl-L-cysteine + ADP + H+  (cytosol)
   Genes: stea:C0679_05155 or jde:Jden_0622

7. N-[(R)-4'-Phosphopantothenoyl]-L-cysteine carboxy-lyase, EC 4.1.1.36
   (R)-4'-Phosphopantothenoyl-L-cysteine + H+ -> CO2 + Phosphopantetheine  (cytosol)
   Genes: cez:CBP52_04460

8. Acetolactate Synthase, EC 2.2.1.6
   2 Pyruvate + H+ -> ALCTT + CO2  (cytosol)
   Genes: jde:Jden_1710 or jde:Jden_1709

9. 2,3-Dihydroxy-3-Methylbutanoate:Nadp+ Oxidoreductase (Isomerizing), EC 1.1.1.86
   NADPH + H+ + ALCTT <-> NADP + 2,3-Dihydroxy-isovalerate  (cytosol)
   Genes: jde:Jden_1708

10. 2,3-Dihydroxy-3-methylbutanoate hydro-lyase, EC 4.2.1.9
   2,3-Dihydroxy-isovalerate -> H2O + 3-Methyl-2-oxobutanoate  (cytosol)
   Genes: cfi:Celf_2725

11. 3-CH3-2-OXOBUTANOATE-OH-CH3-XFER-RXN, EC 2.1.2.11
   H2O + 3-Methyl-2-oxobutanoate + 5-10-Methylenetetrahydrofolate <-> 2-Dehydropantoate + Tetrahydrofolate  (cytosol)
   Genes: jde:Jden_1489

12. (R)-Pantoate:NADP+ 2-oxidoreductase, EC 1.1.1.169
   NADP + Pantoate <-> NADPH + H+ + 2-Dehydropantoate  (cytosol)
   Genes: tdf:H9L22_09710

13. CoA:apo-[acyl-carrier-protein] pantetheinephosphotransferase, EC 2.7.8.-, 2.7.8.7
   apo-ACP + CoA <-> Adenosine 3-5-bisphosphate + ACP  (cytosol)
   Genes: jde:Jden_0624

Subsystem: Pantothenate and CoA biosynthesis